One subsystem of Path2Models BMID000000141400, a genome-scale metabolic model of Lawsonia intracellularis (strain PHE/MN1-00): 17 reactions and 24 genes.
The model assigns no subsystems; reactions are grouped by the KEGG pathway of their KEGG reaction, so a group may be only a fragment of its pathway. Arrows are two-way because the pipeline did not curate directions.

1. CDP-diacylglycerol:L-serine 3-phosphatidyltransferase, EC 2.7.8.8
   H(+) + CMP + 3-sn-phosphatidyl-L-serine ⇌ a CDP-diacylglycerol + L-serine  (intracellular)
   Genes: LI0777 or MetaCyc_GH6E_804_MONOMER

2. CTP:phosphatidate cytidyltransferase, EC 2.7.7.41
   H(+) + diphosphate(3-) + a CDP-diacylglycerol ⇌ H(+) + a 1,2-diacylglycerol-3-phosphate + CTP(3-)  (intracellular)
   Genes: LI0385 or MetaCyc_GH6E_395_MONOMER

3. acyl-CoA:1-acyl-sn-glycerol-3-phosphate 2-O-acyltransferase, EC 2.3.1.51
   a 1,2-diacylglycerol-3-phosphate + CoA ⇌ 1-acyl-sn-glycerol 3-phosphate + acyl-CoA  (intracellular)
   Genes: LI0013 or MetaCyc_GH6E_14_MONOMER

4. acyl-CoA:sn-glycerol-3-phosphate 1-O-acyltransferase, EC 2.3.1.15
   CoA + 1-acyl-sn-glycerol 3-phosphate ⇌ acyl-CoA + sn-glycerol 3-phosphate(2-)  (intracellular)
   Genes: LI0163 or LI0198 or MetaCyc_GH6E_170_MONOMER

5. sn-Glycerol-3-phosphate:NAD+ 2-oxidoreductase, EC 1.1.1.261, 1.1.1.8, 1.1.1.94
   H(+) + NADH(2-) + glycerone phosphate ⇌ sn-glycerol 3-phosphate(2-) + NAD(+)  (intracellular)
   Genes: LI0828

6. sn-Glycerol-3-phosphate:NADP+ 2-oxidoreductase, EC 1.1.1.261, 1.1.1.94
   H(+) + NADPH + glycerone phosphate ⇌ NADP(+) + sn-glycerol 3-phosphate(2-)  (intracellular)
   Genes: LI0828 or MetaCyc_GH6E_857_MONOMER

7. sn-Glycerol-3-phosphate:(acceptor) 2-oxidoreductase, EC 1.1.5.3, 1.1.99.5
   H(+) + sn-glycerol 3-phosphate(2-) + FAD ⇌ H(+) + FADH2 + glycerone phosphate  (intracellular)
   Genes: LI1084 or LI1085 or LI1086

8. Phosphatidylglycerophosphate phosphohydrolase, EC 3.1.3.27
   H2O + 3-(3-sn-phosphatidyl)-sn-glycerol 1-phosphate ⇌ sn-glycerol 3-phosphate(2-) + phosphate  (intracellular)
   Genes: LI0564 or MetaCyc_GH6E_586_MONOMER

9. CDP-diacylglycerol:sn-glycerol-3-phosphate 3-phosphatidyltransferase, EC 2.7.8.5
   H(+) + CMP + 3-(3-sn-phosphatidyl)-sn-glycerol 1-phosphate ⇌ a CDP-diacylglycerol + sn-glycerol 3-phosphate(2-)  (intracellular)
   Genes: LI0373 or MetaCyc_GH6E_383_MONOMER

10. CDP-diacylglycerol:phosphatidylglycerol 3-phosphatidyltransferase, EC 2.7.8.-, 2.7.8.5
   H(+) + CMP + a cardiolipin ⇌ a CDP-diacylglycerol + sn-glycerol 3-phosphate(2-)  (intracellular)
   Genes: LI0593

11. R07390, EC 2.7.8.-
   alditol + a cardiolipin ⇌ 2 sn-glycerol 3-phosphate(2-)  (intracellular)
   Genes: LI0593

12. CTP:sn-glycerol-3-phosphate cytidylyltransferase, EC 2.7.7.39
   H(+) + diphosphate(3-) + CDP-glycerol(2-) ⇌ H(+) + CTP(3-) + sn-glycerol 3-phosphate(2-)  (intracellular)
   Genes: MetaCyc_GH6E_20_MONOMER

13. CTP:1,2-diacyl-sn-glycerol 3-phosphotransferase, EC 2.7.1.174
   H(+) + a 1,2-diacylglycerol-3-phosphate + CDP ⇌ 1,2-diacyl-sn-glycerol + CTP(3-)  (intracellular)
   Genes: LI0101

14. ATP:1,2-diacylglycerol 3-phosphotransferase, EC 2.7.1.107
   H(+) + a 1,2-diacylglycerol-3-phosphate + ADP ⇌ ATP + 1,2-diacyl-sn-glycerol  (intracellular)
   Genes: LI0101 or MetaCyc_GH6E_104_MONOMER

15. 1,2-diacyl-sn-glycerol 3-phosphate phosphohydrolase, EC 3.1.3.4, 3.1.3.81
   1,2-diacyl-sn-glycerol + phosphate ⇌ a 1,2-diacylglycerol-3-phosphate + H2O  (intracellular)
   Genes: LI0101

16. L-1-phosphatidylethanolamine:L-serine phosphatidyltransferase, EC 2.7.8.29
   ethanolamine + 3-sn-phosphatidyl-L-serine ⇌ sn-glycero-3-phosphoethanolamine zwitterion + L-serine  (intracellular)
   Genes: LI0776

17. Phsophatidyl-L-serine carboxy-lyase, EC 4.1.1.65
   H(+) + 3-sn-phosphatidyl-L-serine ⇌ CO(2) + sn-glycero-3-phosphoethanolamine zwitterion  (intracellular)
   Genes: LI0776 or MetaCyc_GH6E_803_MONOMER

Genes: LI0777, MetaCyc_GH6E_804_MONOMER, LI0013, MetaCyc_GH6E_14_MONOMER, LI0163, LI0198, MetaCyc_GH6E_170_MONOMER, LI0101, MetaCyc_GH6E_104_MONOMER, LI0828, MetaCyc_GH6E_857_MONOMER, LI1084, LI1085, LI1086, LI0564, MetaCyc_GH6E_586_MONOMER, LI0385, MetaCyc_GH6E_395_MONOMER, LI0776, MetaCyc_GH6E_803_MONOMER, LI0373, MetaCyc_GH6E_383_MONOMER, LI0593, MetaCyc_GH6E_20_MONOMER

Subsystem: Glycerophospholipid metabolism